One subsystem of AGORA2 Finegoldia magna ATCC 53516, a genome-scale metabolic model of Finegoldia magna ATCC 53516, version 2.01: 14 reactions and 11 genes.

1. glycerate dehydrogenase, EC 1.1.1.29
   proton + 3-hydroxypyruvate + Nicotinamide adenine dinucleotide - reduced <=> D-glycerate + Nicotinamide adenine dinucleotide  (cytosol)
   Genes: HMPREF0391_RS03395
   MetaNetX MNXR2769

2. Glycerate dehydrogenase (NADP), EC 1.1.1.79, 1.1.1.81
   proton + 3-hydroxypyruvate + Nicotinamide adenine dinucleotide phosphate - reduced <=> D-glycerate + Nicotinamide adenine dinucleotide phosphate  (cytosol)
   Genes: HMPREF0391_RS03395
   MetaNetX MNXR3016

3. homoserine dehydrogenase (NADH), EC 1.1.1.3
   L-homoserine + Nicotinamide adenine dinucleotide <=> L-Aspartate 4-semialdehyde + proton + Nicotinamide adenine dinucleotide - reduced  (cytosol)
   Genes: 525282.5.579.peg
   MetaNetX MNXR3044

4. homoserine dehydrogenase (NADPH), EC 1.1.1.3
   L-homoserine + Nicotinamide adenine dinucleotide phosphate <=> L-Aspartate 4-semialdehyde + proton + Nicotinamide adenine dinucleotide phosphate - reduced  (cytosol)
   Genes: 525282.5.579.peg
   MetaNetX MNXR3045

5. 3-Phospho-D-glycerateNAD+ 2-oxidoreductase, EC 1.1.1.95
   3-Phospho-D-glycerate + Nicotinamide adenine dinucleotide <=> 3-phosphonatooxypyruvate(3-) + proton + Nicotinamide adenine dinucleotide - reduced  (cytosol)
   Genes: 525282.5.457.peg
   MetaNetX MNXR4184

6. Phosphoserine Phosphatase (L-Serine), EC 3.1.3.3
   Water + O-Phospho-L-serine => hydrogenphosphate + L-serine  (cytosol)
   Genes: 525282.5.962_4.peg
   Rhea 21211; KEGG R00582; MetaNetX MNXR103260

7. Glycine Hydroxymethyltransferase, Reversible, EC 2.1.2.1
   L-serine + 5,6,7,8-Tetrahydrofolate <=> Glycine + Water + 5,10-Methylenetetrahydrofolate  (cytosol)
   Genes: 525282.5.1218.peg
   Rhea 15484; KEGG R00945; MetaNetX MNXR100142

8. glycine-cleavage complex, EC 1.4.4.2
   Glycine + proton + Lipoylprotein => S-Aminomethyldihydrolipoylprotein + Carbon dioxide  (cytosol)
   Genes: HMPREF0391_RS03080 or HMPREF0391_RS03085
   MetaNetX MNXR55549

9. glycine cleavage complex, EC 2.1.2.10
   S-Aminomethyldihydrolipoylprotein + 5,6,7,8-Tetrahydrofolate => Dihydrolipolprotein + 5,10-Methylenetetrahydrofolate + Ammonium  (cytosol)
   Genes: HMPREF0391_RS03090 and HMPREF0391_RS03095
   MetaNetX MNXR82977

10. glycine-cleavage complex, EC 1.8.1.4
   Dihydrolipolprotein + Nicotinamide adenine dinucleotide => proton + Lipoylprotein + Nicotinamide adenine dinucleotide - reduced  (cytosol)
   Genes: (HMPREF0391_RS03090 and unknown gene) or (HMPREF0391_RS03080 and HMPREF0391_RS03090 and HMPREF0391_RS03085)
   MetaNetX MNXR2572

11. Threonine Synthase, EC 4.2.3.1
   Water + O-phosphonato-L-homoserine(2-) => hydrogenphosphate + L-threonine  (cytosol)
   Genes: 525282.5.1558.peg
   KEGG R01466; MetaNetX MNXR104846

12. Threonine aldolase
   L-threonine => Acetaldehyde + Glycine  (cytosol)
   Genes: 525282.5.1573.peg

13. L-Threonine Deaminase, EC 4.3.1.19
   L-threonine => 2-Oxobutanoate + Ammonium  (cytosol)
   KEGG R00996; MetaNetX MNXR104714

14. 2-Oxobutanoate Dehydrogenase, Cytosolic
   2-Oxobutanoate + Coenzyme A + Nicotinamide adenine dinucleotide => Carbon dioxide + Nicotinamide adenine dinucleotide - reduced + Propanoyl-CoA  (cytosol)
   MetaNetX MNXR102133

Genes: HMPREF0391_RS03080, HMPREF0391_RS03085, HMPREF0391_RS03090, HMPREF0391_RS03095, 525282.5.1218.peg, HMPREF0391_RS03395, 525282.5.579.peg, 525282.5.457.peg, 525282.5.962_4.peg, 525282.5.1573.peg, 525282.5.1558.peg

Subsystem: Glycine, serine, alanine, and threonine metabolism